CA (cumbof/muODE): L-cysteine biosynthesis I
Organism: an organism or community that the file does not name
6 reactions and 4 genes.

- Acetyl-CoA + L-Serine -> CoA + O-Acetyl-L-serine in the cytosol. acetyl-CoA:L-serine O-acetyltransferase (EC 2.3.1.30), encoded by AAVN02000007_1_36.
- O-Acetyl-L-serine + H2S -> Acetate + L-Cysteine in the cytosol. O3-acetyl-L-serine:hydrogen-sulfide 2-amino-2-carboxyethyltransferase (EC 2.5.1.47), encoded by AAVN02000005_1_109.
- O-Acetyl-L-serine + H2S2O3 <-> H+ + Acetate + S-sulfocysteine in the cytosol. O3-Acetyl-L-serine acetate-lyase (adding hydrogen sulfide) (EC 2.5.1.47), encoded by AAVN02000005_1_109.
- O-Acetyl-L-serine + Selenide <-> H+ + Acetate + L-Selenocysteine in the cytosol. cysteine synthase (Selenide) (EC 2.5.1.47), encoded by AAVN02000005_1_109.
- O-Acetyl-L-serine + Selenide -> H+ + Acetate + Selenocysteine in the cytosol. O3-Acetyl-L-serine acetate-lyase (adding hydrogen sulfide) (EC 2.5.1.47), encoded by AAVN02000005_1_109.
- O-Acetyl-L-serine + H2S2O3 + trdrd -> H+ + Acetate + L-Cysteine + trdox + Sulfite in the cytosol. O3-acetyl-L-serine:thiosulfate 2-amino-2-carboxyethyltransferase (reducing, L-cysteine-forming) (EC 2.5.1.49), encoded by AAVN02000001_1_203 or AAVN02000001_1_414 or AAVN02000005_1_109.

Genes: AAVN02000007_1_36, AAVN02000005_1_109, AAVN02000001_1_203, AAVN02000001_1_414